Cholesterol metabolism in Campylobacter coli H56
Subsystem of AGORA2 Campylobacter coli H56, a genome-scale metabolic model of Campylobacter coli H56, version 2.01. It holds 4 reactions and 3 genes.

1. Dimethylallyltranstransferase, EC 2.5.1.1
   Dimethylallyl diphosphate + Isopentenyl diphosphate -> Geranyl diphosphate + Diphosphate  (cytosol)
   Genes: unknown genes and CCO96_RS03100
   Rhea 22411; KEGG R01658; MetaNetX MNXR97512

2. Geranyltranstransferase, EC 2.5.1.10
   Geranyl diphosphate + Isopentenyl diphosphate -> Farnesyl diphosphate + Diphosphate  (cytosol)
   Genes: unknown genes and CCO96_RS03100) or CCO96_RS03100
   Rhea 19364; KEGG R02003; MetaNetX MNXR99634

3. Farnesyltranstransferase (Trans, Trans, Cis-Geranylgeranyl Diphosphate-Generating), EC 2.5.1.-
   Farnesyl diphosphate + Isopentenyl diphosphate -> Diphosphate + trans,trans,cis-Geranylgeranyl diphosphate  (cytosol)
   Genes: CCO96_RS01005
   MetaNetX MNXR99666

4. Squalene epoxidase (nad[c])
   H+ + NADH + O2 + squalene -> (S)-2,3-epoxysqualene + H2O + NAD+  (cytosol)
   Genes: sodB [WP_002778576.1]
   MetaNetX MNXR4898

Genes: CCO96_RS03100, CCO96_RS01005, sodB